Cardiolipin Biosynthesis CL(16:0/20:5(5Z,8Z,11Z,14Z,17Z)/14:0/20:5(5Z,8Z,11Z,14Z,17Z)) (SMP0207557)

Organism: Homo sapiens
Category: Metabolite Pathway / Metabolic

Description:
Cardiolipin (CL) is an important component of the inner mitochondrial membrane where it constitutes about 20% of the total lipid composition. It is essential for the optimal function of numerous enzymes that are involved in mitochondrial energy metabolism (Wikipedia). Cardiolipin biosynthesis occurs mainly in the mitochondria, but there also exists an alternative synthesis route for CDP-diacylglycerol that takes place in the endoplasmic reticulum. This second route may supplement this pathway. All membrane-localized enzymes are coloured dark green in the image. First, dihydroxyacetone phosphate (or glycerone phosphate) from glycolysis is used by the cytosolic enzyme glycerol-3-phosphate dehydrogenase [NAD(+)] to synthesize sn-glycerol 3-phosphate. Second, the mitochondrial outer membrane enzyme glycerol-3-phosphate acyltransferase esterifies an acyl-group to the sn-1 position of sn-glycerol 3-phosphate to form 1-acyl-sn-glycerol 3-phosphate (lysophosphatidic acid or LPA). Third, the enzyme 1-acyl-sn-glycerol-3-phosphate acyltransferase converts LPA into phosphatidic acid (PA or 1,2-diacyl-sn-glycerol 3-phosphate) by esterifying an acyl-group to the sn-2 position of the glycerol backbone. PA is then transferred to the inner mitochondrial membrane to continue cardiolipin synthesis. Fourth, magnesium-dependent phosphatidate cytidylyltransferase catalyzes the conversion of PA into CDP-diacylglycerol. Fifth, CDP-diacylglycerol--glycerol-3-phosphate 3-phosphatidyltransferase synthesizes phosphatidylglycerophosphate (PGP). Sixth, phosphatidylglycerophosphatase and protein-tyrosine phosphatase dephosphorylates PGP to form phosphatidylglycerol (PG). Last, cardiolipin synthase catalyzes the synthesis of cardiolipin by transferring a phosphatidyl group from a second CDP-diacylglycerol to PG. It requires a divalent metal cation cofactor.

Reactions among these elements:
1. Dihydroxyacetone phosphate + NADH => Glycerol 3-phosphate + NAD; catalysed by Glycerol-3-phosphate dehydrogenase [NAD(+)], cytoplasmic (GPD1)
2. CDP-DG(16:0/20:5(5Z,8Z,11Z,14Z,17Z)) + Glycerol 3-phosphate => PGP(16:0/20:5(5Z,8Z,11Z,14Z,17Z)) + Cytidine monophosphate; catalysed by CDP-diacylglycerol--glycerol-3-phosphate 3-phosphatidyltransferase, mitochondrial
3. LysoPA(16:0/0:0) + Eicosapentaenoyl-CoA => Coenzyme A + PA(16:0/20:5(5Z,8Z,11Z,14Z,17Z)); catalysed by 1-Acyl-sn-glycerol-3-phosphate acyltransferase epsilon

Proteins:
Glycerol-3-phosphate dehydrogenase [NAD(+)], cytoplasmic (GPD1, P21695); 1-Acyl-sn-glycerol-3-phosphate acyltransferase epsilon (AGPAT5, Q9NUQ2); Phosphatidate cytidylyltransferase 2 (CDS2, O95674); CDP-diacylglycerol--glycerol-3-phosphate 3-phosphatidyltransferase, mitochondrial (PGS1, Q32NB8); Phosphatidylglycerophosphatase and protein-tyrosine phosphatase 1 (PTPMT1, Q8WUK0); Cardiolipin synthase (CRLS1, Q9UJA2); Glycerol-3-phosphate acyltransferase

Genes in the diagram:
GPAM

Metabolites:
CDP-DG(14:0/20:5(5Z,8Z,11Z,14Z,17Z)); CDP-DG(16:0/20:5(5Z,8Z,11Z,14Z,17Z)); Coenzyme A; Cytidine monophosphate; Cytidine triphosphate; Dihydroxyacetone phosphate; Eicosapentaenoyl-CoA; Glycerol 3-phosphate; Hydrogen Ion; LysoPA(16:0/0:0); NAD; NADH; PA(16:0/20:5(5Z,8Z,11Z,14Z,17Z)); PG(16:0/16:0); PGP(16:0/20:5(5Z,8Z,11Z,14Z,17Z)); Phosphate; Pyrophosphate; Water

References:
PMID 16678169, PMID 21173190, PMID 22409430, PMID 18238778, PMID 16460752, PMID 24549054, PMID 7772607, PMID 14702039, PMID 17974005